Transport, mitochondrial in Saccharomyces cerevisiae S288C
Subsystem of iFF708 (Sophlechim/Modelagem-in-silico-de-plataformas-microbianas-em-escala-gen-mica), a genome-scale metabolic model of Saccharomyces cerevisiae S288C. It holds 60 reactions and 14 genes.

1. Transport of L-serine, mitochondrial (U116_)
   L-serine_C3H7NO3 [mitochondrion] <-> L-serine_C3H7NO3 [cytosol]

2. Mitochondrial oxaloacetate transport protein (OAC1)
   oxaloacetate_C4H4O5 [cytosol] <-> oxaloacetate_C4H4O5 [mitochondrion] + H(+) [mitochondrion]
   Genes: OAC1

3. Transport of dethiobiotin, mitochondrial (U139_)
   dethiobiotin_C10H18N2O3 [cytosol] <-> dethiobiotin_C10H18N2O3 [mitochondrion]

4. Transport of 5,10-methylenetetrahydrofolate, mitochondrial (U115_)
   5,10-methylenetetrahydrofolate_C20H23N7O6 [mitochondrion] <-> 5,10-methylenetetrahydrofolate_C20H23N7O6 [cytosol]

5. Transport of 3-isopropylmalate, mitochondrial (U118_)
   3-isopropylmalate_C7H12O5 [mitochondrion] <-> 3-isopropylmalate_C7H12O5 [cytosol]

6. Transport of glycine, mitochondrial (U117_)
   glycine_C2H5NO2 [mitochondrion] <-> glycine_C2H5NO2 [cytosol]

7. Transport of (R)-2-oxoisovalerate, mitochondrial (U136_)
   3-methyl-2-oxobutanoate_C5H8O3 [cytosol] <-> 3-methyl-2-oxobutanoate_C5H8O3 [mitochondrion]

8. Transport of NH3, mitochondrial (U112_)
   NH3_H3N [cytosol] <-> NH3_H3N [mitochondrion]

9. Transport of glutamate, mitochondrial (U135_)
   hydroxide_H2O [mitochondrion] + L-glutamate_C5H9NO4 [cytosol] -> glutamate_C5H9NO4 [mitochondrion]

10. Transport of glutamate, mitochondrial (U134_)
   L-glutamate_C5H9NO4 [cytosol] <-> glutamate_C5H9NO4 [mitochondrion] + H(+) [mitochondrion]

11. Transport of ethanol, mitochondrial (U111_)
   ethanol_C2H6O [cytosol] <-> ethanol_C2H6O [mitochondrion]

12. Transport of riboflavin, mitochondrial (U138_)
   riboflavin_C17H20N4O6 [cytosol] <-> riboflavin_C17H20N4O6 [mitochondrion]

13. Transport of tetrahydrofolate, mitochondrial (U114_)
   tetrahydrofolate_C19H23N7O6 [mitochondrion] <-> tetrahydrofolate_C19H23N7O6 [cytosol]

14. Transport of methane, mitochondrial (U113_)
   methane_CH4 [cytosol] <-> methane_CH4 [mitochondrion]

15. Transport of 3-Carboxy-4-methyl-2-oxopentanoate, mitochondrial (U119_)
   (2S)-2-isopropyl-3-oxosuccinate_C7H10O5 [mitochondrion] <-> (2S)-2-isopropyl-3-oxosuccinate_C7H10O5 [cytosol]

16. Mitochondrial ornithine carrier protein (ORT1)
   L-ornithine_C5H12N2O2 [cytosol] + H(+) [mitochondrion] <-> L-ornithine_C5H12N2O2 [mitochondrion]
   Genes: ORT1

17. Mitochondrial 2-oxodicarboxylate carrier 1 (AKG1)
   citrate_C6H8O7 [cytosol] + 2-oxoglutarate_C5H6O5 [mitochondrion] <-> citrate_C6H8O7 [mitochondrion] + 2-oxoglutarate_C5H6O5 [cytosol]
   Genes: ODC1

18. Tricarboxylate transport protein (CTP1_1)
   citrate_C6H8O7 [cytosol] + malate_C4H6O5 [mitochondrion] <-> malate_C4H6O5 [cytosol] + citrate_C6H8O7 [mitochondrion]
   Genes: CTP1

19. Tricarboxylate transport protein (CTP1_3)
   citrate_C6H8O7 [cytosol] + isocitrate_C6H8O7 [mitochondrion] <-> citrate_C6H8O7 [mitochondrion] + isocitrate_C6H8O7 [cytosol]
   Genes: CTP1

20. Tricarboxylate transport protein (CTP1_2)
   citrate_C6H8O7 [cytosol] + phosphoenolpyruvate_C3H5O6P [mitochondrion] <-> citrate_C6H8O7 [mitochondrion] + phosphoenolpyruvate_C3H5O6P [cytosol]
   Genes: CTP1

21. Mitochondrial 2-oxodicarboxylate carrier 1 (AKG2)
   2-oxoglutarate_C5H6O5 [mitochondrion] + malate_C4H6O5 [cytosol] <-> malate_C4H6O5 [mitochondrion] + 2-oxoglutarate_C5H6O5 [cytosol]
   Genes: ODC1

22. Mitochondrial dicarboxylate transporter (DIC1_2)
   phosphate_H3O4P [mitochondrion] + malate_C4H6O5 [cytosol] <-> malate_C4H6O5 [mitochondrion] + phosphate_H3O4P [cytosol]
   Genes: DIC1

23. Mitochondrial dicarboxylate transporter (DIC1_1)
   malate_C4H6O5 [cytosol] + succinate_C4H6O4 [mitochondrion] <-> malate_C4H6O5 [mitochondrion] + succinate_C4H6O4 [cytosol]
   Genes: DIC1

24. Mitochondrial dicarboxylate transporter (DIC1_3)
   phosphate_H3O4P [mitochondrion] + succinate_C4H6O4 [cytosol] -> phosphate_H3O4P [cytosol] + succinate_C4H6O4 [mitochondrion]
   Genes: DIC1

25. Mitochondrial phosphate carrier protein (MIR1)
   phosphate_H3O4P [cytosol] <-> phosphate_H3O4P [mitochondrion] + H(+) [mitochondrion]
   Genes: MIR1

26. Mitochondrial phosphate carrier protein 2 (PIC2)
   hydroxide_H2O [mitochondrion] + phosphate_H3O4P [cytosol] <-> phosphate_H3O4P [mitochondrion]
   Genes: PIC2

27. Transport of malonate, mitochondrial (U130_)
   phosphate_H3O4P [mitochondrion] + malonate_C3H4O4 [cytosol] <-> phosphate_H3O4P [cytosol] + malonate_C3H4O4 [mitochondrion]

28. ADP,ATP carrier protein 3 (AAC3)
   phosphate_H3O4P [cytosol] + ATP_C10H16N5O13P3 [mitochondrion] + ADP_C10H15N5O10P2 [cytosol] -> phosphate_H3O4P [mitochondrion] + ADP_C10H15N5O10P2 [mitochondrion] + H(+) [mitochondrion] + ATP_C10H16N5O13P3 [cytosol]
   Genes: AAC3

29. ADP,ATP carrier protein 1 (AAC1)
   phosphate_H3O4P [cytosol] + ATP_C10H16N5O13P3 [mitochondrion] + ADP_C10H15N5O10P2 [cytosol] -> phosphate_H3O4P [mitochondrion] + ADP_C10H15N5O10P2 [mitochondrion] + H(+) [mitochondrion] + ATP_C10H16N5O13P3 [cytosol]
   Genes: AAC1

30. ADP, ATP carrier protein 2 (PET9)
   phosphate_H3O4P [cytosol] + ATP_C10H16N5O13P3 [mitochondrion] + ADP_C10H15N5O10P2 [cytosol] -> phosphate_H3O4P [mitochondrion] + ADP_C10H15N5O10P2 [mitochondrion] + H(+) [mitochondrion] + ATP_C10H16N5O13P3 [cytosol]
   Genes: PET9

31. Succinate/fumarate mitochondrial transporter (SFC1)
   fumarate_C4H4O4 [mitochondrion] + succinate_C4H6O4 [cytosol] -> succinate_C4H6O4 [mitochondrion] + fumarate_C4H4O4 [cytosol]
   Genes: SFC1

32. Mitochondrial 2-oxodicarboxylate carrier 2 (ODC2)
   2-oxoglutarate_C5H6O5 [mitochondrion] + oxaloglutarate_C7H8O7 [cytosol] <-> oxaloglutarate_C7H8O7 [mitochondrion] + 2-oxoglutarate_C5H6O5 [cytosol]
   Genes: ODC2

33. Mitochondrial 2-oxodicarboxylate carrier 1 (ODC1)
   2-oxoglutarate_C5H6O5 [mitochondrion] + oxaloglutarate_C7H8O7 [cytosol] <-> oxaloglutarate_C7H8O7 [mitochondrion] + 2-oxoglutarate_C5H6O5 [cytosol]
   Genes: ODC1

34. Transport of adenine, mitochondrial (U144_)
   adenine_C5H5N5 [cytosol] <-> adenine_C5H5N5 [mitochondrion]

35. Transport of L-proline, mitochondrial (U120_)
   L-proline_C5H9NO2 [mitochondrion] <-> L-proline_C5H9NO2 [cytosol]

36. Transport of pantetheine 4'-phosphate, mitochondrial (U143_)
   pantetheine 4'-phosphate_C11H23N2O7PS [cytosol] <-> pantetheine 4'-phosphate_C11H23N2O7PS [mitochondrion]

37. Transport of dihydrofolate, mitochondrial (U146_)
   dihydrofolate_C19H21N7O6 [cytosol] <-> dihydrofolate_C19H21N7O6 [mitochondrion]

38. Transport of acetate, mitochondrial (U122_)
   acetate_C2H4O2 [mitochondrion] <-> acetate_C2H4O2 [cytosol]

39. Transport of 5-phospho-alpha-D-ribose 1-diphosphate, mitochondrial (U145_)
   5-phospho-alpha-D-ribose 1-diphosphate_C5H13O14P3 [cytosol] <-> 5-phospho-alpha-D-ribose 1-diphosphate_C5H13O14P3 [mitochondrion]

40. Transport of CMP, mitochondrial (U121_)
   CMP_C9H14N3O8P [mitochondrion] <-> CMP_C9H14N3O8P [cytosol]

41. Transport of (S)-3-hydroxy-3-methylglutaryl-CoA, mitochondrial (U140_)
   (S)-3-hydroxy-3-methylglutaryl-CoA_C27H44N7O20P3S [cytosol] <-> (S)-3-hydroxy-3-methylglutaryl-CoA_C27H44N7O20P3S [mitochondrion]

42. Transport of phosphatidate, mitochondrial (U142_)
   phosphatidate_C5H7O8PR2 [cytosol] <-> phosphatidate_C5H7O8PR2 [mitochondrion]

43. Transport of (R)-mevalonate, mitochondrial (U141_)
   (R)-mevalonate_C6H12O4 [cytosol] <-> (R)-mevalonate_C6H12O4 [mitochondrion]

44. Transport of L-threonine, mitochondrial (U128_)
   L-threonine_C4H9NO3 [mitochondrion] <-> L-threonine_C4H9NO3 [cytosol]

45. Transport of sulfate, mitochondrial (U127_)
   sulfate_H2O4S [cytosol] -> sulfate_H2O4S [mitochondrion] + H(+) [mitochondrion]

46. Transport of 2-oxoadipate, mitochondrial (U129_)
   2-oxoadipate_C6H8O5 [mitochondrion] -> 2-oxoadipate_C6H8O5 [cytosol]

47. Transport of carnitine, mitochondrial (U124_)
   carnitinium_C7H15NO3 [mitochondrion] -> carnitinium_C7H15NO3 [cytosol]

48. Mitochondrial FAD carrier protein FLX1 (FLX1)
   FAD_C27H33N9O15P2 [cytosol] + FMN_C17H21N4O9P [mitochondrion] -> FAD_C27H33N9O15P2 [mitochondrion] + FMN_C17H21N4O9P [cytosol]
   Genes: FLX1

49. Transport of pyridine-2,3-dicarboxylate, mitochondrial (U147_)
   quinolinate_C7H5NO4 [cytosol] <-> quinolinate_C7H5NO4 [mitochondrion]

50. Transport of O-acetylcarnitine, mitochondrial (U123_)
   O-acetylcarnitine_C9H17NO4 [cytosol] -> O-acetylcarnitine_C9H17NO4 [mitochondrion]

51. Transport of acetoacetate, mitochondrial (U126_)
   acetoacetate_C4H6O3 [cytosol] <-> acetoacetate_C4H6O3 [mitochondrion]

52. Transport of S-adenosyl-L-methionine, mitochondrial (U149_)
   S-adenosyl-L-methionine_C15H22N6O5S [cytosol] <-> S-adenosyl-L-methionine_C15H22N6O5S [mitochondrion]

53. Transport of 2-acetolactate, mitochondrial (U125_)
   2-acetolactate_C5H8O4 [cytosol] <-> 2-acetolactate_C5H8O4 [mitochondrion]

54. Mitochondrial carnitine carrier (CRC1)
   carnitinium_C7H15NO3 [mitochondrion] + O-acetylcarnitine_C9H17NO4 [cytosol] -> carnitinium_C7H15NO3 [cytosol] + O-acetylcarnitine_C9H17NO4 [mitochondrion]
   Genes: CRC1

55. Transport of O2, mitochondrial (U109_)
   oxygen [cytosol] <-> oxygen [mitochondrion]

56. Transport of S-adenosyl-L-homocysteine, mitochondrial (U150_)
   S-adenosyl-L-homocysteine_C14H20N6O5S [cytosol] <-> S-adenosyl-L-homocysteine_C14H20N6O5S [mitochondrion]

57. Transport of (R)-lactate, mitochondrial (U132_)
   (R)-lactate_C3H6O3 [cytosol] <-> (R)-lactate_C3H6O3 [mitochondrion] + H(+) [mitochondrion]

58. Transport of 2-isopropylmalate, mitochondrial (U131_)
   2-isopropylmalate_C7H12O5 [cytosol] <-> 2-isopropylmalate_C7H12O5 [mitochondrion]

59. Transport of CO2, mitochondrial (U110_)
   CO2_CO2 [cytosol] <-> CO2_CO2 [mitochondrion]

60. Transport of pyruvate, mitochondrial (U133_)
   pyruvate_C3H4O3 [cytosol] <-> H(+) [mitochondrion] + pyruvate_C3H4O3 [mitochondrion]